A KEGG organism pathway
Organism: Pseudomonas salmasensis (Prokaryotes > Bacteria > other Gammaproteobacteria > Pseudomonas)
Projected from a reference pathway through KEGG orthologs, so not all of it need apply to this organism.
Only part of this genome's gene assignments is listed here.

Reaction sequence 1
(1) 3,4-Dihydroxyphenylacetate => 2-Hydroxy-5-carboxymethylmuconate semialdehyde. 3,4-Dihydroxyphenylacetate + Oxygen <=> 2-Hydroxy-5-carboxymethylmuconate semialdehyde (R03303, EC 1.13.11.15). Catalysed by 3,4-dihydroxyphenylacetate 2,3-dioxygenase: hpaD (HU731_005400).
(2) 2-Hydroxy-5-carboxymethylmuconate semialdehyde => 5-Carboxymethyl-2-hydroxymuconate. 2-Hydroxy-5-carboxymethylmuconate semialdehyde + NAD+ + H2O <=> 5-Carboxymethyl-2-hydroxymuconate + NADH + H+ (R04418, EC 1.2.1.60). Catalysed by 5-carboxymethyl-2-hydroxymuconic-semialdehyde dehydrogenase: hpaE (HU731_005395).
(3) 5-Carboxymethyl-2-hydroxymuconate <=> 5-Carboxy-2-oxohept-3-enedioate (R04379, EC 5.3.3.10). Catalysed by 5-carboxymethyl-2-hydroxymuconate isomerase: HU731_005405, HU731_023295.
(4) 5-Carboxy-2-oxohept-3-enedioate => 2-Hydroxyhepta-2,4-dienedioate. 5-Carboxy-2-oxohept-3-enedioate <=> 2-Hydroxyhepta-2,4-dienedioate + CO2 (R04380, EC 4.1.1.68). Catalysed by 5-oxopent-3-ene-1,2,5-tricarboxylate decarboxylase / 2-hydroxyhepta-2,4-diene-1,7-dioate isomerase: HU731_005385, HU731_005390.
(5) 2-Hydroxyhepta-2,4-dienedioate => 2-Oxohept-3-enedioate. 2-Oxohept-3-enedioate <=> 2-Hydroxyhepta-2,4-dienedioate (R04134, EC 5.3.3.-). Catalysed by 5-oxopent-3-ene-1,2,5-tricarboxylate decarboxylase / 2-hydroxyhepta-2,4-diene-1,7-dioate isomerase: HU731_005385, HU731_005390.

Reaction sequence 2
(1) Catechol => cis,cis-Muconate. Catechol + Oxygen <=> cis,cis-Muconate (R00817, EC 1.13.11.1). Catalysed by catechol 1,2-dioxygenase: catA (HU731_011135), catA (HU731_026960).
(2) cis,cis-Muconate <=> (S)-5-Oxo-2,5-dihydrofuran-2-acetate (R06989, EC 5.5.1.1). Catalysed by muconate cycloisomerase: HU731_011145, HU731_026970.
(3) (S)-5-Oxo-2,5-dihydrofuran-2-acetate <=> 2-Oxo-2,3-dihydrofuran-5-acetate (R06990, EC 5.3.3.4). Catalysed by muconolactone D-isomerase: catC (HU731_011140), catC (HU731_026965).
(4) 2-Oxo-2,3-dihydrofuran-5-acetate => 3-Oxoadipate. 2-Oxo-2,3-dihydrofuran-5-acetate + H2O <=> 3-Oxoadipate (R02991, EC 3.1.1.24). Catalysed by 3-oxoadipate enol-lactonase: HU731_007760, pcaD (HU731_022785).

Further reactions
- 2-Hydroxymuconate <=> gamma-Oxalocrotonate (R03966, EC 5.3.2.6). Catalysed by 4-oxalocrotonate tautomerase: HU731_006520.
- 2-Hydroxy-5-methyl-cis,cis-muconate <=> 2-Oxo-5-methyl-cis-muconate (R05389, EC 5.3.2.6). Catalysed by 4-oxalocrotonate tautomerase: HU731_006520.
- trans-Cinnamate => cis-3-(3-Carboxyethenyl)-3,5-cyclohexadiene-1,2-diol. trans-Cinnamate + Oxygen + NADH + H+ <=> cis-3-(3-Carboxyethenyl)-3,5-cyclohexadiene-1,2-diol + NAD+ (R06783, EC 1.14.12.19). Catalysed by 3-phenylpropionate/trans-cinnamate dioxygenase ferredoxin reductase component: HU731_027610.
- 4-Methylcatechol => 3-Methyl-cis,cis-hexadienedioate. 4-Methylcatechol + Oxygen <=> 3-Methyl-cis,cis-hexadienedioate (R05299, EC 1.13.11.1). Catalysed by catechol 1,2-dioxygenase: catA.
- 3-Methyl-cis,cis-hexadienedioate <=> 3-Methylmuconolactone (R09229, EC 5.5.1.1). Catalysed by muconate cycloisomerase: HU731_011145, HU731_026970.
- 3,4-Dihydroxybenzoate => 3-Carboxy-cis,cis-muconate. 3,4-Dihydroxybenzoate + Oxygen <=> 3-Carboxy-cis,cis-muconate (R01631, EC 1.13.11.3). Catalysed by protocatechuate 3,4-dioxygenase, alpha subunit: pcaG (HU731_022770); protocatechuate 3,4-dioxygenase, beta subunit: pcaH (HU731_022765).
- 3-Carboxy-cis,cis-muconate => 2-Carboxy-2,5-dihydro-5-oxofuran-2-acetate. 2-Carboxy-2,5-dihydro-5-oxofuran-2-acetate <=> 3-Carboxy-cis,cis-muconate (R03307, EC 5.5.1.2). Catalysed by 3-carboxy-cis,cis-muconate cycloisomerase: HU731_022780.
- 2-Carboxy-2,5-dihydro-5-oxofuran-2-acetate => 2-Oxo-2,3-dihydrofuran-5-acetate. 2-Carboxy-2,5-dihydro-5-oxofuran-2-acetate <=> 2-Oxo-2,3-dihydrofuran-5-acetate + CO2 (R03470, EC 4.1.1.44). Catalysed by 4-carboxymuconolactone decarboxylase: HU731_020385, pcaC (HU731_022790).
- 4-Hydroxybenzoate => 3,4-Dihydroxybenzoate. 4-Hydroxybenzoate + Oxygen + NADPH + H+ <=> 3,4-Dihydroxybenzoate + NADP+ + H2O (R01298, EC 1.14.13.2). Catalysed by p-hydroxybenzoate 3-monooxygenase: pobA (HU731_023345).
- Phenol => 4-Hydroxybenzoate. 4-Hydroxybenzoate <=> Phenol + CO2 (R01238, EC 4.1.1.61). Catalysed by flavin prenyltransferase: ubiX (HU731_012255).
- 4-Hydroxyphenylacetate => 3,4-Dihydroxyphenylacetate. 4-Hydroxyphenylacetate + Oxygen + NADH + H+ <=> 3,4-Dihydroxyphenylacetate + NAD+ + H2O (R02698, EC 1.14.14.9). Catalysed by flavin reductase (NADH): HU731_027165.
- Phenylpropanoate => cis-3-(Carboxy-ethyl)-3,5-cyclo-hexadiene-1,2-diol. Phenylpropanoate + Oxygen + NADH + H+ <=> cis-3-(Carboxy-ethyl)-3,5-cyclo-hexadiene-1,2-diol + NAD+ (R06782, EC 1.14.12.19). Catalysed by 3-phenylpropionate/trans-cinnamate dioxygenase ferredoxin reductase component: HU731_027610.
- 1-Hydroxymethylnaphthalene => 1-Naphthaldehyde. 1-Hydroxymethylnaphthalene + NAD+ <=> 1-Naphthaldehyde + NADH + H+ (R06917, EC 1.1.1.1). Catalysed by S-(hydroxymethyl)glutathione dehydrogenase / alcohol dehydrogenase: HU731_022440; alcohol dehydrogenase: yiaY (HU731_023005).
- (2-Naphthyl)methanol => 2-Naphthaldehyde. (2-Naphthyl)methanol + NAD+ <=> 2-Naphthaldehyde + NADH + H+ (R06927, EC 1.1.1.1). Catalysed by S-(hydroxymethyl)glutathione dehydrogenase / alcohol dehydrogenase: HU731_022440; alcohol dehydrogenase: yiaY.

This pathway is Degradation of aromatic compounds - Pseudomonas salmasensis.
KEGG pathway psam01220
Class: Pathway map

Microorganisms are known to be capable of degrading diverse chemical substances including man-made chemicals in the environment that are mostly aromatic compounds. This diagram illustrates combination patterns of reaction modules for biodegradation of aromatic compounds, consisting of three main types of ring dihydroxylation modules, followed by meta- or ortho-cleavage modules, together with an optional preprocessing module for converting methyl group to carboxyl group on the aromatic ring.

Modules complete in this genome
- Homoprotocatechuate degradation, homoprotocatechuate => 2-oxohept-3-enedioate (M00533)
- Catechol ortho-cleavage, catechol => 3-oxoadipate (M00568)
